Path2Models BMID000000142575: Xylene degradation
Organism: Streptomyces hygroscopicus subsp. jinggangensis TL01
9 reactions and 6 genes.
The model assigns no subsystems; reactions are grouped by the KEGG pathway of their KEGG reaction, so a group may be only a fragment of its pathway. Arrows are two-way because the pipeline did not curate directions.

reaction | equation | compartment | EC | gene rule | PMID
acetaldehyde:NAD+ oxidoreductase (CoA-acetylating) | H(+) + NADH(2-) + acetyl-CoA(4-) <=> CoA + acetaldehyde + NAD(+) | intracellular | 1.2.1.10 | SHJGH_1319 | -
4-Methylbenzyl alcohol:NAD+ oxidoreductase | H(+) + NADH(2-) + p-tolualdehyde <=> 4-methylbenzyl alcohol + NAD(+) | intracellular | 1.1.1.90 | SHJGH_8458 | -
R05347 | H(+) + NADH(2-) + m-tolualdehyde <=> 3-methylbenzyl alcohol + NAD(+) | intracellular | 1.1.1.90 | SHJGH_8458 | -
R05348 | H(+) + NADH(2-) + o-tolualdehyde <=> 2-Methylbenzyl alcohol + NAD(+) | intracellular | 1.1.1.90 | SHJGH_8458 | -
R05247 | H(+) + NADH(2-) + dioxygen + p-cumate <=> cis-5,6-dihydroxy-4-isopropylcyclohexa-1,3-dienecarboxylate + NAD(+) | intracellular | 1.13.11.-, 1.14.12.- | SHJGH_2589 or SHJGH_3136 | -
R05664 | H2O + m-tolualdehyde + NADP(+) <=> H(+) + H(+) + m-toluate + NADPH | intracellular | 1.2.1.28, 1.2.1.7 | SHJGH_2118 | -
R05663 | H2O + NADP(+) + o-tolualdehyde <=> H(+) + H(+) + NADPH + o-toluate | intracellular | 1.2.1.28, 1.2.1.7 | SHJGH_2118 | -
p-Methylbenzaldehyde:NADP+ oxidoreductase | H2O + p-tolualdehyde + NADP(+) <=> H(+) + H(+) + p-toluate + NADPH | intracellular | 1.2.1.28, 1.2.1.7 | SHJGH_2118 | -
2-Hydroxy-5-methyl-cis,cis-muconate 2-Oxo-5-methyl-cis-muconate isomerase | 2-Hydroxy-5-methyl-cis,cis-muconate <=> 5-methyl-2-oxo-3-hexene-1,6-dioate | intracellular | 5.3.2.- | SHJGH_4450 | -

Genes: SHJGH_1319, SHJGH_2118, SHJGH_8458, SHJGH_2589, SHJGH_3136, SHJGH_4450